Polycyclic aromatic hydrocarbon degradation in an organism that the file does not name
Subsystem of Published model iBsu1103, a genome-scale metabolic model of an organism that the file does not name. It holds 1 reaction and 1 gene.
The model file names no subsystems; reactions are grouped by the subsystem or pathway that their identifiers have in BiGG, VMH, KEGG or MetaCyc, so a group may be only a fragment of its pathway.

reaction | equation | compartment | EC | gene rule | PMID
rxn03906 | NADH + O2 + 2 H+ + 1-Hydroxy-2-naphthoate => H2O + NAD + CO2 + 1,2-Naphthalenediol | cytosol | 1.14.13.1, 1.14.13.135 | peg.723 [peg_DOT_723] | -